Glycosphingolipid biosynthesis - lacto and neolacto series in Sarcophilus harrisii
Subsystem of Path2Models BMID000000142759, a genome-scale metabolic model of Sarcophilus harrisii. It holds 37 reactions and 26 genes.
The model assigns no subsystems; reactions are grouped by the KEGG pathway of their KEGG reaction, so a group may be only a fragment of its pathway. Arrows are two-way because the pipeline did not curate directions.

reaction | equation | compartment | EC | gene rule | PMID
MNXR59983_i | UDP + MNXM9255 <-> MNXM4137 + UDP-N-acetyl-alpha-D-glucosamine(2-) | intracellular | 2.4.1.149 | B3GNT3 or B3GNT2 or B4GAT1 | -
MNXR60051_i | GDP-beta-L-fucose(2-) + MNXM4137 <-> MNXM13334 + GDP(2-) | intracellular | 2.4.1.- | FUT9 or FUT4 or FUT7 | -
MNXR60049_i | GDP-beta-L-fucose(2-) + MNXM9269 <-> MNXM13346 + GDP(2-) | intracellular | 2.4.1.- | FUT9 or FUT4 or FUT7 | -
MNXR60048_i | GDP-beta-L-fucose(2-) + MNXM9274 <-> GDP(2-) + MNXM9269 | intracellular | 2.4.1.- | FUT9 or FUT4 | -
MNXR60050_i | GDP-beta-L-fucose(2-) + MNXM9271 <-> MNXM13341 + GDP(2-) | intracellular | 2.4.1.- | FUT9 or FUT4 or FUT7 | -
MNXR60047_i | GDP-beta-L-fucose(2-) + MNXM7896 <-> MNXM13386 + GDP(2-) | intracellular | 2.4.1.- | FUT4 or FUT9 or FUT7 | -
MNXR60004_i | GDP-beta-L-fucose(2-) + MNXM9306 <-> GDP(2-) + MNXM9274 | intracellular | 2.4.1.152 | FUT4 or FUT9 | -
MNXR60003_i | GDP-beta-L-fucose(2-) + MNXM4137 <-> GDP(2-) + MNXM7896 | intracellular | 2.4.1.152 | FUT4 or FUT9 | -
MNXR16488_i | CMP-N-acetyl-beta-neuraminate + MNXM7896 <-> MNXM13376 + CMP | intracellular | 2.4.99.- | ST3GAL6 | -
MNXR60011_i | GDP-beta-L-fucose(2-) + MNXM6480 <-> GDP(2-) + MNXM9271 | intracellular | 2.4.1.152 | FUT4 or FUT9 | -
MNXR60017_i | GDP-beta-L-fucose(2-) + MNXM6482 <-> MNXM13347 + GDP(2-) | intracellular | 2.4.1.152 | FUT4 or FUT9 or FUT7 | -
MNXR60010_i | GDP-beta-L-fucose(2-) + alpha-Neup5NAc-(2->3)-beta-D-Galp-(1->4)-beta-D-GlcpNAc-(1->3)-beta-D-Galp-(1->4)-beta-D-Glcp-(1<->1')-Cer <-> MNXM13351 + GDP(2-) | intracellular | 2.4.1.152 | FUT7 or FUT4 or FUT9 | -
MNXR59997_i | beta-D-galactosyl-(1->4)-N-acetyl-beta-D-glucosaminyl-(1->3)-beta-D-galactosyl-(1->4)-beta-D-glucosyl-(1<->1)-ceramide + GDP-beta-L-fucose(2-) <-> MNXM13369 + GDP(2-) | intracellular | 2.4.1.152 | FUT4 or FUT9 or FUT7 | -
galactoside 2-alpha-L-fucosyltransferase / xyloglucan alpha-(1,2)-fucosyltransferase (FUT1) (FT1) | GDP-beta-L-fucose(2-) + MNXM7895 <-> GDP(2-) + MNXM9259 | intracellular | 2.4.1.69 | FUT1 | -
R06086_c | GDP-beta-L-fucose(2-) + MNXM9259 <-> GDP(2-) + MNXM9286 | intracellular | 2.4.1.69 | FUT1 | -
MNXR60016_i | GDP-beta-L-fucose(2-) + MNXM9261 <-> GDP(2-) + MNXM9286 | intracellular | 2.4.1.69 | FUT1 | -
MNXR60015_i | GDP-beta-L-fucose(2-) + MNXM7895 <-> GDP(2-) + MNXM9261 | intracellular | 2.4.1.69 | FUT1 | -
R06041_c | GDP-beta-L-fucose(2-) + MNXM9319 <-> GDP(2-) + MNXM9284 | intracellular | 2.4.1.69 | FUT1 | -
galactoside 2-alpha-L-fucosyltransferase / xyloglucan alpha-(1,2)-fucosyltransferase (FUT1) (FT1) | beta-D-galactosyl-(1->4)-N-acetyl-beta-D-glucosaminyl-(1->3)-beta-D-galactosyl-(1->4)-beta-D-glucosyl-(1<->1)-ceramide + GDP-beta-L-fucose(2-) <-> GDP(2-) + MNXM6482 | intracellular | 2.4.1.69 | FUT1 | -
MNXR59999_i | UDP + MNXM9318 <-> MNXM6482 + UDP-alpha-D-galactose | intracellular | 2.4.1.37 | LOC100933356 | -
MNXR60001_i | UDP + MNXM4137 <-> N-acetyl-beta-D-glucosaminyl-(1->3)-beta-D-galactosyl-(1->4)-N-acetyl-beta-D-glucosaminyl-(1->3)-beta-D-galactosyl-(1->4)-beta-D-glucosyl-(1<->1)-ceramide + UDP-alpha-D-galactose | intracellular | 2.4.1.- | B4GALT4 or B4GALT3 or LOC100934965 or B4GALT1 | -
UDP-N-acetyl-D-glucosamine:beta-D-galactosyl-1,4-N-acetyl-beta-D-glucosaminyl-1,3-beta-D-galactosyl-1,4-beta-D-glucosylceramide beta-1,3-acetylglucosaminyltransferase | H(+) + UDP + N-acetyl-beta-D-glucosaminyl-(1->3)-beta-D-galactosyl-(1->4)-N-acetyl-beta-D-glucosaminyl-(1->3)-beta-D-galactosyl-(1->4)-beta-D-glucosyl-(1<->1)-ceramide <-> beta-D-galactosyl-(1->4)-N-acetyl-beta-D-glucosaminyl-(1->3)-beta-D-galactosyl-(1->4)-beta-D-glucosyl-(1<->1)-ceramide + UDP-N-acetyl-alpha-D-glucosamine(2-) | intracellular | 2.4.1.149, 2.4.1.163 | B3GNT3 or B3GNT4 or B3GNT2 or B4GAT1 | -
UDPgalactose:N-acetyl-D-glucosaminyl-1,3-D-galactosyl-1,4-D-glucosylceramide beta-D-galactosyltransferase | H(+) + beta-D-galactosyl-(1->4)-N-acetyl-beta-D-glucosaminyl-(1->3)-beta-D-galactosyl-(1->4)-beta-D-glucosyl-(1<->1)-ceramide + UDP <-> N-acetyl-beta-D-glucosaminyl-(1->3)-beta-D-galactosyl-(1->4)-beta-D-glucosyl-(1<->1)-ceramide + UDP-alpha-D-galactose | intracellular | 2.4.1.-, 2.4.1.86 | B4GALT4 or B4GALT3 or LOC100934965 or B4GALT2 or B4GALT1 or B3GALT1 or LOC100924633 or LOC100924897 or B3GALT2 or B3GALT5 or B3GNT5 or LOC100931269 | -
UDP-N-acetyl-D-glucosamine:D-galactosyl-1,4-beta-D-glucosylceramide beta-1,3-acetylglucosaminyltransferase | lactosyl-N-acylsphingosine + UDP-N-acetyl-alpha-D-glucosamine(2-) <-> H(+) + N-acetyl-beta-D-glucosaminyl-(1->3)-beta-D-galactosyl-(1->4)-beta-D-glucosyl-(1<->1)-ceramide + UDP | intracellular | 2.4.1.206 | B3GNT5 or LOC100931269 | -
MNXR59984_i | UDP + MNXM9299 <-> beta-D-galactosyl-(1->4)-N-acetyl-beta-D-glucosaminyl-(1->3)-beta-D-galactosyl-(1->4)-beta-D-glucosyl-(1<->1)-ceramide + UDP-alpha-D-galactose | intracellular | 2.4.1.87 | LOC100933356 | -
CMP-N-acetylneuraminate:neolactotetraosylceramide alpha-2,3-sialyltransferase | CMP-N-acetyl-beta-neuraminate + beta-D-galactosyl-(1->4)-N-acetyl-beta-D-glucosaminyl-(1->3)-beta-D-galactosyl-(1->4)-beta-D-glucosyl-(1<->1)-ceramide <-> CMP + alpha-Neup5NAc-(2->3)-beta-D-Galp-(1->4)-beta-D-GlcpNAc-(1->3)-beta-D-Galp-(1->4)-beta-D-Glcp-(1<->1')-Cer | intracellular | 2.4.99.10 | ST3GAL6 | -
MNXR48770_i | CMP-N-acetyl-beta-neuraminate + alpha-Neup5NAc-(2->3)-beta-D-Galp-(1->4)-beta-D-GlcpNAc-(1->3)-beta-D-Galp-(1->4)-beta-D-Glcp-(1<->1')-Cer <-> MNXM13366 + CMP | intracellular | 2.4.99.8 | ST8SIA1 | -
R04646 | H(+) + beta-D-galactosyl-(1->4)-N-acetyl-beta-D-glucosaminyl-(1->3)-beta-D-galactosyl-(1->4)-beta-D-glucosyl-(1<->1)-ceramide + GDP-beta-L-fucose(2-) <-> H(+) + GDP(2-) + alpha-L-fucosyl-(1->2)-beta-D-galactosyl-(1->3)-N-acetyl-beta-D-glucosaminyl-(1->3)-beta-D-galactosyl-(1->4)-beta-D-glucosyl-(1<->1)-ceramide | intracellular | 2.4.1.69 | FUT1 | -
R05107 | H(+) + UDP + Gal-alpha1->3(Fuc-alpha1->2)Gal-beta1->3GlcNAc-beta1->3LacCer <-> alpha-L-fucosyl-(1->2)-beta-D-galactosyl-(1->3)-N-acetyl-beta-D-glucosaminyl-(1->3)-beta-D-galactosyl-(1->4)-beta-D-glucosyl-(1<->1)-ceramide + UDP-alpha-D-galactose | intracellular | 2.4.1.37 | LOC100933356 | -
MNXR60032_i | UDP + MNXM9309 <-> beta-D-galactosyl-(1->4)-N-acetyl-beta-D-glucosaminyl-(1->3)-beta-D-galactosyl-(1->4)-beta-D-glucosyl-(1<->1)-ceramide + UDP-alpha-D-galactose | intracellular | 2.4.1.87 | LOC100933356 | -
MNXR36276_i | CMP-N-acetyl-beta-neuraminate + beta-D-galactosyl-(1->4)-N-acetyl-beta-D-glucosaminyl-(1->3)-beta-D-galactosyl-(1->4)-beta-D-glucosyl-(1<->1)-ceramide <-> CMP + MNXM9327 | intracellular | 2.4.99.6 | ST3GAL3 or ST3GAL4 | -
galactoside 2-alpha-L-fucosyltransferase / xyloglucan alpha-(1,2)-fucosyltransferase (FUT1) (FT1) | GDP-beta-L-fucose(2-) + MNXM9299 <-> GDP(2-) + MNXM9318 | intracellular | 2.4.1.- | FUT1 | -
galactoside 2-alpha-L-fucosyltransferase / xyloglucan alpha-(1,2)-fucosyltransferase (FUT1) (FT1) | GDP-beta-L-fucose(2-) + MNXM4137 <-> GDP(2-) + MNXM6480 | intracellular | 2.4.1.69 | FUT1 | -
R06031_c | GDP-beta-L-fucose(2-) + MNXM9276 <-> GDP(2-) + MNXM9334 | intracellular | 2.4.1.69 | FUT1 | -
Galactoside_alpha_1_2_L_fucosyltransferase | GDP-beta-L-fucose(2-) + MNXM9309 <-> GDP(2-) + Gal-alpha1->3(Fuc-alpha1->2)Gal-beta1->3GlcNAc-beta1->3LacCer | intracellular | 2.4.1.69 | FUT1 | -
MNXR60038_i | UDP + MNXM9289 <-> MNXM4137 + UDP-N-acetyl-alpha-D-glucosamine(2-) | intracellular | 2.4.1.150 | LOC100925756 | -
MNXR16428_i | CMP-N-acetyl-beta-neuraminate + MNXM4137 <-> MNXM13364 + CMP | intracellular | 2.4.99.10 | ST3GAL6 | -